Pyrimidine synthesis in Escherichia coli PA5
Subsystem of AGORA2 Escherichia coli PA5, a genome-scale metabolic model of Escherichia coli PA5, version 2.01. It holds 23 reactions and 17 genes.

1. Carbamoyl-Phosphate Synthase (Glutamine-Hydrolysing), EC 6.3.5.5
   2 ATP + L-glutamine + Water + Bicarbonate => 2 ADP + Carbamoyl phosphate + L-glutamate + 2 proton + hydrogenphosphate  (cytosol)
   Genes: 1005490.3.93_4.peg or 1005490.3.94_1.peg

2. aspartate carbamoyltransferase, EC 2.1.3.2
   L-aspartate + Carbamoyl phosphate => N-Carbamoyl-L-aspartate + proton + hydrogenphosphate  (cytosol)
   Genes: 1005490.3.5068_5.peg

3. Dihydroorotase, EC 3.5.2.3
   (S)-dihydroorotate + Water <=> N-Carbamoyl-L-aspartate + proton  (cytosol)
   Genes: 1005490.3.1377_6.peg

4. CTP Synthase (Glutamine), EC 6.3.4.2
   ATP + L-glutamine + Water + UTP => ADP + CTP + L-glutamate + 2 proton + hydrogenphosphate  (cytosol)
   Genes: 1005490.3.3490_19.peg

5. dihydoorotic acid dehydrogenase (quinone8), EC 1.3.5.2
   (S)-dihydroorotate + Ubiquinone-8 => Orotate + Ubiquinol-8  (cytosol)
   Genes: 1005490.3.1072_12.peg

6. Orotidine-5-phosphate pyrophosphate phosphoribosyltransferase, EC 2.4.2.10
   Orotate + 5-Phospho-alpha-D-ribose 1-diphosphate => Orotidine 5-phosphate + Diphosphate  (cytosol)
   Genes: 1005490.3.4410_13.peg

7. Orotidine-5-Phosphate Decarboxylase, EC 4.1.1.23
   proton + Orotidine 5-phosphate => Carbon dioxide + UMP  (cytosol)
   Genes: 1005490.3.1762_14.peg

8. dihydroorotic acid (menaquinone-8), EC 1.3.5.2
   (S)-dihydroorotate + Menaquinone 8 => Menaquinol 8 + Orotate  (cytosol)
   Genes: 1005490.3.1072_12.peg

9. Uridine Kinase (ATP:Uridine), EC 2.7.1.213, 2.7.1.48
   ATP + Uridine => ADP + proton + UMP  (cytosol)
   Genes: ECPA5_RS11840

10. cytidine kinase (dCTP:Cytidine), EC 2.7.1.48
   Cytidine + dCTP => CMP + dCDP + proton  (cytosol)
   Genes: ECPA5_RS11840

11. cytidine kinase (dUTP:Cytidine), EC 2.7.1.48
   Cytidine + dUTP => CMP + dUDP + proton  (cytosol)
   Genes: ECPA5_RS11840

12. cytidine kinase (dATP:Cytidine), EC 2.7.1.48
   Cytidine + dATP => CMP + dADP + proton  (cytosol)
   Genes: ECPA5_RS11840

13. cytidine kinase (dGTP:Cytidine), EC 2.7.1.48
   Cytidine + dGTP => CMP + dGDP + proton  (cytosol)
   Genes: ECPA5_RS11840

14. cytidine kinase (dTTP:Cytidine), EC 2.7.1.48
   Cytidine + dTTP => CMP + dTDP + proton  (cytosol)
   Genes: ECPA5_RS11840

15. uridine kinase (GTP:Uridine), EC 2.7.1.48
   GTP + Uridine => GDP + proton + UMP  (cytosol)
   Genes: ECPA5_RS11840

16. uridine kinase (ITP:Uridine), EC 2.7.1.48
   ITP(3-) + Uridine => proton + IDP(3-) + UMP  (cytosol)
   Genes: ECPA5_RS11840

17. uridine kinase (UTP:Uridine), EC 2.7.1.48
   Uridine + UTP => proton + UDP + UMP  (cytosol)
   Genes: ECPA5_RS11840

18. uridine kinase (dCTP:Uridine), EC 2.7.1.48
   dCTP + Uridine => dCDP + proton + UMP  (cytosol)
   Genes: ECPA5_RS11840

19. uridine kinase (dUTP:Uridine), EC 2.7.1.48
   dUTP + Uridine => dUDP + proton + UMP  (cytosol)
   Genes: ECPA5_RS11840

20. uridine kinase (dATP:Uridine), EC 2.7.1.48
   dATP + Uridine => dADP + proton + UMP  (cytosol)
   Genes: ECPA5_RS11840

21. uridine kinase (dGTP:Uridine), EC 2.7.1.48
   dGTP + Uridine => dGDP + proton + UMP  (cytosol)
   Genes: ECPA5_RS11840

22. uridine kinase (dTTP:Uridine), EC 2.7.1.48
   dTTP + Uridine => dTDP + proton + UMP  (cytosol)
   Genes: ECPA5_RS11840

23. yUMP synthetase, EC 4.2.1.70
   alpha-D-Ribose 5-phosphate + uracil <=> Water + Pseudouridine 5-phosphate  (cytosol)
   Genes: (ECPA5_RS10505 and ECPA5_RS06315) or (ECPA5_RS17625 and ECPA5_RS18325 and ECPA5_RS11135 and ECPA5_RS24430 and ECPA5_RS16460 and ECPA5_RS09040)